A KEGG organism pathway
Organism: Cyanobacterium endosymbiont of Epithemia turgida (Prokaryotes > Bacteria > Cyanobacteriota > unclassified Cyanobacteria)
Genes are placed on KEGG's reference pathway by orthology. The organism may not use every step.

[Reaction sequence 1 (genes listed for only part of it)]
1. Geranylgeranyl diphosphate => Prephytoene diphosphate. 2 Geranylgeranyl diphosphate <=> Diphosphate + Prephytoene diphosphate (R02065, EC 2.5.1.32). Catalysed by 15-cis-phytoene synthase: crtB (ETSB_0716).
2. Prephytoene diphosphate => 15-cis-Phytoene. Prephytoene diphosphate <=> Diphosphate + 15-cis-Phytoene (R04218, EC 2.5.1.32). Catalysed by 15-cis-phytoene synthase: crtB.
3. 15-cis-Phytoene => 15,9'-dicis-Phytofluene. 15-cis-Phytoene + Plastoquinone <=> 15,9'-dicis-Phytofluene + Plastoquinol (R09653, EC 1.3.5.5). Catalysed by 15-cis-phytoene desaturase: ETSB_0715.
4. 15,9'-dicis-Phytofluene => 9,15,9'-tricis-zeta-Carotene. 15,9'-dicis-Phytofluene + Plastoquinone <=> 9,15,9'-tricis-zeta-Carotene + Plastoquinol (R09654, EC 1.3.5.5). Catalysed by 15-cis-phytoene desaturase: ETSB_0715.
5. 9,15,9'-tricis-zeta-Carotene <=> 9,9'-dicis-zeta-Carotene (R09655, EC 5.2.1.12). Catalysed by zeta-carotene isomerase: ETSB_1488.
6. 9,9'-dicis-zeta-Carotene => 7,9,9'-tricis-Neurosporene. 9,9'-dicis-zeta-Carotene + Quinone <=> 7,9,9'-tricis-Neurosporene + Hydroquinone (R09656, EC 1.3.5.6). Catalysed by zeta-carotene desaturase: crtQ (ETSB_0758).
7. 7,9,9'-tricis-Neurosporene => 7,9,7',9'-tetracis-Lycopene. 7,9,9'-tricis-Neurosporene + Quinone <=> 7,9,7',9'-tetracis-Lycopene + Hydroquinone (R09658, EC 1.3.5.6). Catalysed by zeta-carotene desaturase: crtQ.
8. 7,9,7',9'-tetracis-Lycopene <=> Lycopene (R07512, EC 5.2.1.13). Catalysed by prolycopene isomerase: ETSB_1929.
9. From the product of step 2: 15-cis-Phytoene => all-trans-Phytofluene. Reaction R09692. No gene is listed for this step.
10. all-trans-Phytofluene => all-trans-zeta-Carotene. all-trans-Phytofluene + Acceptor <=> all-trans-zeta-Carotene + Reduced acceptor (R04787, EC 1.3.5.5). Catalysed by 15-cis-phytoene desaturase: ETSB_0715.
11. all-trans-zeta-Carotene => all-trans-Neurosporene. all-trans-zeta-Carotene + Reduced acceptor + Oxygen <=> all-trans-Neurosporene + 2 H2O + Acceptor (R04798, EC 1.3.5.6). Catalysed by zeta-carotene desaturase: crtQ.
12. all-trans-Neurosporene => Lycopene. all-trans-Neurosporene + Reduced acceptor + Oxygen <=> Lycopene + Acceptor + 2 H2O (R04800, EC 1.3.5.6). Catalysed by zeta-carotene desaturase: crtQ.

[Reaction sequence 2]
1. Lycopene <=> gamma-Carotene (R05341, EC 5.5.1.19). Catalysed by lycopene cyclase CruA: ETSB_0653.
2. gamma-Carotene <=> beta-Carotene (R03824, EC 5.5.1.19). Catalysed by lycopene cyclase CruA: ETSB_0653.
3. beta-Carotene => beta-Cryptoxanthin. beta-Carotene + 2 Reduced ferredoxin + H+ + Oxygen <=> beta-Cryptoxanthin + 2 Oxidized ferredoxin + H2O (R07558, EC 1.14.13.-). Catalysed by beta-carotene hydroxylase: crtR (ETSB_0218).
4. beta-Cryptoxanthin => Zeaxanthin. beta-Cryptoxanthin + 2 Reduced ferredoxin + H+ + Oxygen <=> Zeaxanthin + 2 Oxidized ferredoxin + H2O (R07559, EC 1.14.13.-). Catalysed by beta-carotene hydroxylase: crtR.

[Further reactions]
- Prephytoene diphosphate => 15-cis-Phytoene. Prephytoene diphosphate <=> all-trans-Phytoene + Diphosphate (R07270, EC 2.5.1.32). Catalysed by 15-cis-phytoene synthase: crtB.
- 15-cis-Phytoene => all-trans-Phytofluene. all-trans-Phytoene + Acceptor <=> all-trans-Phytofluene + Reduced acceptor (R04786, EC 1.3.5.5). Catalysed by 15-cis-phytoene desaturase: ETSB_0715.
- gamma-Carotene => Chlorobactene. gamma-Carotene + 2 Acceptor <=> Chlorobactene + 2 Reduced acceptor (R07541, EC 1.3.99.39). Catalysed by carotenoid phi-ring synthase / carotenoid chi-ring synthase: ETSB_1389.
- (2'S)-Deoxymyxol 2'-alpha-L-fucoside <=> (3R,2'S)-Myxol 2'-alpha-L-fucoside (R07556, EC 1.14.13.-). Catalysed by beta-carotene hydroxylase: crtR.
- (2'S)-Deoxymyxol 2'-(2,4-di-O-methyl-alpha-L-fucoside) <=> (3R,2'S)-Myxol 2'-(2,4-di-O-methyl-alpha-L-fucoside) (R07554, EC 1.14.13.-). Catalysed by beta-carotene hydroxylase: crtR.
- beta-Carotene => beta-Isorenieratene. beta-Carotene + 2 Acceptor <=> beta-Isorenieratene + 2 Reduced acceptor (R07857, EC 1.3.99.39). Catalysed by carotenoid phi-ring synthase / carotenoid chi-ring synthase: ETSB_1389.
- beta-Isorenieratene => Isorenieratene. beta-Isorenieratene + 2 Acceptor <=> Isorenieratene + 2 Reduced acceptor (R07858, EC 1.3.99.39). Catalysed by carotenoid phi-ring synthase / carotenoid chi-ring synthase: ETSB_1389.
- Echinenone => 3'-Hydroxyechinenone. Echinenone + 2 Reduced ferredoxin + H+ + Oxygen <=> 3'-Hydroxyechinenone + 2 Oxidized ferredoxin + H2O (R07561, EC 1.14.13.-). Catalysed by beta-carotene hydroxylase: crtR.

This pathway is Carotenoid biosynthesis - Cyanobacterium endosymbiont of Epithemia turgida.
KEGG pathway ceo00906
Class: Metabolism > Metabolism of terpenoids and polyketides

[Modules complete in this genome]
- Lycopene biosynthesis, geranylgeranyl-PP => lycopene (M00097)
- Zeaxanthin biosynthesis, lycopene => beta-carotene => zeaxanthin (M01045)
